Cardiolipin Biosynthesis CL(16:0/18:1(9Z)/16:1(9Z)/16:0) (SMP0077408, PW078424)

Organism: Bos taurus
Category: Metabolite Pathway / Metabolic
Propagated by homology from SMP0027211

Description
Cardiolipin (CL) is an important component of the inner mitochondrial membrane where it constitutes about 20% of the total lipid composition. It is essential for the optimal function of numerous enzymes that are involved in mitochondrial energy metabolism. (Wikipedia) Cardiolipin biosynthesis occurs mainly in the mitochondria, but there also exists an alternative synthesis route for CDP-diacylglycerol that takes place in the endoplasmic reticulum. This second route may supplement this pathway. All membrane-localized enzymes are coloured dark green in the image. First, dihydroxyacetone phosphate (or glycerone phosphate) from glycolysis is used by the cytosolic enzyme glycerol-3-phosphate dehydrogenase [NAD(+)] to synthesize sn-glycerol 3-phosphate. Second, the mitochondrial outer membrane enzyme glycerol-3-phosphate acyltransferase esterifies an acyl-group to the sn-1 position of sn-glycerol 3-phosphate to form 1-acyl-sn-glycerol 3-phosphate (lysophosphatidic acid or LPA). Third, the enzyme 1-acyl-sn-glycerol-3-phosphate acyltransferase converts LPA into phosphatidic acid (PA or 1,2-diacyl-sn-glycerol 3-phosphate) by esterifying an acyl-group to the sn-2 position of the glycerol backbone. PA is then transferred to the inner mitochondrial membrane to continue cardiolipin synthesis. Fourth, magnesium-dependent phosphatidate cytidylyltransferase catalyzes the conversion of PA into CDP-diacylglycerol. Fifth, CDP-diacylglycerol--glycerol-3-phosphate 3-phosphatidyltransferase synthesizes phosphatidylglycerophosphate (PGP). Sixth, phosphatidylglycerophosphatase and protein-tyrosine phosphatase dephosphorylates PGP to form phosphatidylglycerol (PG). Last, cardiolipin synthase catalyzes the synthesis of cardiolipin by transferring a phosphatidyl group from a second CDP-diacylglycerol to PG. It requires a divalent metal cation cofactor.

Proteins
Glycerol-3-phosphate dehydrogenase [NAD(+)], cytoplasmic (GPD1, Q5EA88); Phosphatidate cytidylyltransferase 2 (CDS2, A0JNC1); Dihydroxyacetone phosphate acyltransferase (GNPAT, A4IF87); CDP-diacylglycerol--glycerol-3-phosphate 3-phosphatidyltransferase, mitochondrial (PGS1, Q2KJ28); CRLS1 protein (CRLS1, A5PJS7); Protein tyrosine phosphatase, mitochondrial 1 (PTPMT1, Q2NKZ7); 1-acyl-sn-glycerol-3-phosphate acyltransferase delta (AGPAT4, Q5E9R2)

Metabolites
CDP-DG(16:0/18:1(9Z)); CDP-DG(16:1(9Z)/16:0); CL(16:0/18:1(9Z)/16:1(9Z)/16:0); Coenzyme A; Cytidine monophosphate; Cytidine triphosphate; Dihydroxyacetone phosphate; Glycerol 3-phosphate; Hydrogen Ion; LPA(16:0/0:0); NAD; NADH; Oleoyl-CoA; PA(16:0/18:1(9Z)); PG(16:0/18:1(9Z)); PGP(16:0/18:1(9Z)); Palmityl-CoA; Phosphate; Pyrophosphate; Water

Reactions and transport
1. NADH + Dihydroxyacetone phosphate + Hydrogen Ion => NAD + Glycerol 3-phosphate; catalysed by Glycerol-3-phosphate dehydrogenase [NAD(+)], cytoplasmic (GPD1)
2. Palmityl-CoA + Glycerol 3-phosphate => Coenzyme A + LPA(16:0/0:0); catalysed by Dihydroxyacetone phosphate acyltransferase (GNPAT)
3. Oleoyl-CoA + LPA(16:0/0:0) => Coenzyme A + PA(16:0/18:1(9Z)); catalysed by 1-acyl-sn-glycerol-3-phosphate acyltransferase delta (AGPAT4)
4. Transport: PA(16:0/18:1(9Z)) [Mitochondrial Outer Membrane] => PA(16:0/18:1(9Z)) [Mitochondrial Inner Membrane]
5. PA(16:0/18:1(9Z)) + Cytidine triphosphate => CDP-DG(16:0/18:1(9Z)) + Pyrophosphate; catalysed by Phosphatidate cytidylyltransferase 2 (CDS2); EC 2.7.7.41
6. CDP-DG(16:0/18:1(9Z)) + Glycerol 3-phosphate => Cytidine monophosphate + PGP(16:0/18:1(9Z)); catalysed by CDP-diacylglycerol--glycerol-3-phosphate 3-phosphatidyltransferase, mitochondrial (PGS1); EC 2.7.8.5
7. Water + PGP(16:0/18:1(9Z)) => PG(16:0/18:1(9Z)) + Phosphate; catalysed by Protein tyrosine phosphatase, mitochondrial 1 (PTPMT1)
8. PG(16:0/18:1(9Z)) + CDP-DG(16:1(9Z)/16:0) => Cytidine monophosphate + CL(16:0/18:1(9Z)/16:1(9Z)/16:0); catalysed by CRLS1 protein (CRLS1)

Linked pathways
Glycolysis via Dihydroxyacetone phosphate

References
PMID 22409430, PMID 16305752, PMID 19393038